Heavy Metal Tolerance in an organism or community that the file does not name
Subsystem of LF_bin_3_pep (JianfengLiu1/Biohydrogen_GEMs_iMeta), a genome-scale metabolic model of an organism or community that the file does not name. It holds 4 reactions and 1 gene.
The model file names no subsystems; reactions are grouped by the subsystem or pathway that their identifiers have in BiGG, VMH, KEGG or MetaCyc, so a group may be only a fragment of its pathway.

reaction | equation | compartment | EC | gene rule | PMID
CD2t5: Cadmium  Cd2  transport out via proton antiport  cytosolexternal | Cadmium [cytosol] + H+ [periplasm] → Cadmium [extracellular space] + H+ [cytosol] | several | - | LF_bin_3_GM001056 | -
CD2t6: Cadmium  Cd2  transport out via proton antiport  periplasmexternal | Cadmium [periplasm] + H+ [periplasm] → Cadmium [extracellular space] + H+ [cytosol] | several | - | LF_bin_3_GM001056 | -
ZN2t5: Zinc  Zn2  transport out via proton antiport  cytosolexternal | H+ [periplasm] + Zinc [cytosol] → H+ [cytosol] + Zinc [extracellular space] | several | - | LF_bin_3_GM001056 | -
ZN2t6: Zinc  Zn2  transport out via proton antiport  periplasmexternal | H+ [periplasm] + Zinc [periplasm] → H+ [cytosol] + Zinc [extracellular space] | several | - | LF_bin_3_GM001056 | -